One subsystem of Model Exported from COBRA Toolbox (emilpaulitz/PCM), a genome-scale metabolic model of an organism or community that the file does not name: 10 reactions and 5 genes.

- H2O, water + O2, oxygen + Sulfite + 0.447296 prot_standard → Hydrogen peroxide + Sulfate in the chloroplast. sulfite:oxygen oxidoreductase (EC 1.8.3.1), no gene assigned. Imported from aragem model, gpr from Uniprot
- O-Acetyl-L-serine + Hydrosulfide + 0.0413889 prot_G00445 → Acetate + Cysteine in the chloroplast. O3-acetyl-L-serine:hydrogen-sulfide 2-amino-2-carboxyethyltransferase; (EC 2.5.1.47), encoded by ATws_4_2G42310.
- H2O, water + 3'-Phosphoadenylyl sulfate + 0.447296 prot_standard → Orthophosphate + 4 H+, proton + Adenosine 5-phosphosulfate in the chloroplast. 3'-phospho-5'-adenylyl sulfate 3'-phosphohydrolase (EC 3.1.3.7), no gene assigned. Imported from aragem model, gpr from Uniprot
- Adenosine 5-triphosphate + 3 H+, proton + Adenosine 5-phosphosulfate + 0.165483 prot_Q43295 → Adenosine 5-diphosphate + 3'-Phosphoadenylyl sulfate in the chloroplast. ATP:adenylylsulfate 3'-phosphotransferase (EC 2.7.1.25), encoded by At2g14750. Imported from aragem model, gpr from Uniprot
- Adenosine 5-triphosphate + 3 H+, proton + Adenosine 5-phosphosulfate + 0.17765 prot_O49196 → Adenosine 5-diphosphate + 3'-Phosphoadenylyl sulfate in the chloroplast. ATP:adenylylsulfate 3'-phosphotransferase (EC 2.7.1.25), encoded by At4g39940. Imported from aragem model, gpr from Uniprot
- Adenosine 5-triphosphate + 3 H+, proton + Adenosine 5-phosphosulfate + 0.18925 prot_Q84JF0 → Adenosine 5-diphosphate + 3'-Phosphoadenylyl sulfate in the chloroplast. ATP:adenylylsulfate 3'-phosphotransferase (EC 2.7.1.25), encoded by At5g67520. Imported from aragem model, gpr from Uniprot
- H+, proton + O-Succinyl-L-homoserine + Hydrosulfide + 0.447296 prot_standard → Succinate + Homocysteine in the chloroplast. O4-succinyl-L-homoserine:hydrogen sulfide S-(3-amino-3-carboxypropyl)transferase; (EC 2.5.1.48), no gene assigned. Imported from aragem model, gpr from Uniprot
- H+, proton + Succinyl-CoA + Homoserine + 0.447296 prot_standard → O-Succinyl-L-homoserine + CoA in the chloroplast. succinyl-CoA:L-homoserine O-succinyltransferase (EC 2.3.1.46), no gene assigned.
- O-Succinyl-L-homoserine + CoA + 0.447296 prot_standard → H+, proton + Succinyl-CoA + Homoserine in the chloroplast. succinyl-CoA:L-homoserine O-succinyltransferase (reversible) (EC 2.3.1.46), no gene assigned.
- H2O, water + Adenosine 5-phosphosulfate + 0.0915814 prot_Q8GUN2 → Adenosine 5-monophosphate + 2 H+, proton + Sulfate in the chloroplast. adenylylsulfate sulfohydrolase (EC 3.6.2.1), encoded by At3g56490. Imported from aragem model, gpr from Uniprot

Genes: At2g14750, At4g39940, At5g67520, At3g56490, ATws_4_2G42310

Subsystem: Sulfur metabolism